One subsystem of Gut microbiome atlas model msp_0468, a genome-scale metabolic model of Firmicutes bacterium CAG:41 / [Clostridium] sp. 2789STDY5834935 & sp. 2789STDY5608853 (metagenomic species pangenome msp_0468): 44 reactions.
The model file names no subsystems; reactions are grouped by the subsystem or pathway that their identifiers have in BiGG, VMH, KEGG or MetaCyc, so a group may be only a fragment of its pathway.

reaction | equation | compartment | EC | gene rule | PMID
5-Aminolevulinate hydro-lyase(adding 5-aminolevulinate and | 2 5-Aminolevulinate → 2 H2O + H+ + Porphobilinogen | cytosol | 4.2.1.24 | - | -
Porphobilinogen ammonia-lyase (polymerizing) | H2O + 4 Porphobilinogen → 4 NH3 + Hydroxymethylbilane | cytosol | 2.5.1.61, 4.3.1.8 | - | -
Hydroxymethylbilane hydro-lyase(cyclizing) | Hydroxymethylbilane ⇌ H2O + UroporphyrinogenIII | cytosol | 4.2.1.75 | - | -
S-Adenosyl-L-methionine:uroporphyrin-III C-methyltransferase | 2 S-Adenosyl-L-methionine + UroporphyrinogenIII ⇌ 2 S-Adenosyl-homocysteine + 2 H+ + Precorrin 2 | cytosol | 2.1.1.107 | - | -
S-Adenosyl-L-methionine:precorrin-4 C20-methyltransferase | S-Adenosyl-L-methionine + H+ + Precorrin 2 ⇌ S-Adenosyl-homocysteine + Precorrin 3A | cytosol | 2.1.1.130 | - | -
S-Adenosyl-L-methionine:1-precorrin-6Y C5,15-methyltransferase | 2 S-Adenosyl-L-methionine + Precorrin 6B ⇌ CO2 + 2 S-Adenosyl-homocysteine + 2 H+ + Precorrin 8 | cytosol | 2.1.1.132 | - | -
S-Adenosyl-L-methionine:precorrin-3B C17-methyltransferase | S-Adenosyl-L-methionine + Precorrin 3B ⇌ S-Adenosyl-homocysteine + 2 H+ + Precorrin 4 | cytosol | 2.1.1.131 | - | -
S-adenosyl-L-methionine:precorrin-4 C11 methyltransferase | S-Adenosyl-L-methionine + Precorrin 4 ⇌ S-Adenosyl-homocysteine + H+ + Precorrin 5 | cytosol | 2.1.1.133 | - | -
precorrin-3B C17-methyltransferase | S-Adenosyl-L-methionine + Cobalt-precorrin 3 ⇌ S-Adenosyl-homocysteine + H+ + Cobalt-precorrin 4 | cytosol | 2.1.1.131 | - | -
cobalt-precorrin-4 methyltransferase | S-Adenosyl-L-methionine + Cobalt-precorrin 4 ⇌ S-Adenosyl-homocysteine + Cobalt-precorrin 5 | cytosol | 2.1.1.133 | - | -
rxn07587 | S-Adenosyl-homocysteine + H+ + Cobalt-precorrin 6 → S-Adenosyl-L-methionine + Cobalt-precorrin 5B | cytosol | 2.1.1.195 | - | -
coproporphyrinogen-III:S-adenosyl-L-methionine | 2 S-Adenosyl-L-methionine + CoproporphyrinogenIII ⇌ 2 CO2 + 2 L-Methionine + ProtoporphyrinogenIX + 2 5'-Deoxyadenosine | cytosol | 1.3.99.22 | - | -
Protoporphyrinogen-IX:oxygen oxidoreductase | 3 O2 + 2 ProtoporphyrinogenIX → 6 H2O + 2 Protoporphyrin | cytosol | 1.3.3.4 | - | -
Protoporphyrin ferro-lyase | Protoporphyrin + Fe2+ → Heme + 2 H+ | cytosol | 4.99.1.1 | - | -
S-adenosyl-L-methionine:cobalt-factor-II C20-methyltransferase | S-Adenosyl-L-methionine + Cobalt-precorrin 2 ⇌ S-Adenosyl-homocysteine + Cobalt-factor III | cytosol | 2.1.1.151 | - | -
rxn07586 | H+ + Acetaldehyde + Cobalt-precorrin 5B → H2O + Cobalt-precorrin 5 | cytosol | 3.7.1.12 | - | -
Precorrin 8X 11,12-methylmutase | H+ + Precorrin 8 ⇌ Hydrogenobyrinate | cytosol | 5.4.1.2 | - | -
rxn06887 | 2 H2O + 2 ATP + 2 L-Glutamine + Hydrogenobyrinate ⇌ 2 ADP + 2 Phosphate + 2 L-Glutamate + 2 H+ + Hydrogenobyrinate diamide | cytosol | 6.3.5.9 | - | -
adenosylcobyric acid synthase (glutamine-hydrolysing) | 4 H2O + 4 ATP + 4 L-Glutamine + Adenosyl cobyrinate diamide ⇌ 4 ADP + 4 Phosphate + 4 L-Glutamate + 4 H+ + Adenosylcobyric acid | cytosol | 6.3.5.10 | - | -
L-Glutamate:tRNA(Glu) ligase (AMP-forming) | ATP + L-Glutamate + H+ + tRNA-Glu → PPi + AMP + L-Glutamyl-tRNA-Glu | cytosol | 6.1.1.17, 6.1.1.24 | - | -
L-glutamate-semialdehyde: NADP+ | NADPH + H+ + L-Glutamyl-tRNA-Glu ⇌ NADP + L-Glutamate1-semialdehyde + tRNA-Glu | cytosol | 1.2.1.70 | - | -
(S)-4-Amino-5-oxopentanoate 4,5-aminomutase | 5-Aminolevulinate ⇌ L-Glutamate1-semialdehyde | cytosol | 5.4.3.8 | - | -
rxn06979 | 2 H2O + 2 ATP + 2 L-Glutamine + Cobyrinate ⇌ 2 ADP + 2 Phosphate + 2 L-Glutamate + 2 H+ + Cob(II)yrinate diamide | cytosol | 6.3.1.- | - | -
adenosylcobyric acid:(R)-1-aminopropan-2-yl phosphate ligase | ATP + (R)-1-Aminopropan-2-yl phosphate + Adenosylcobyric acid ⇌ ADP + Phosphate + 2 H+ + Adenosyl cobinamide phosphate | cytosol | 6.3.1.10 | - | -
Adenosyl cobinamide kinase | ADP + H+ + Adenosyl cobinamide phosphate → ATP + Adenosyl cobinamide | cytosol | 2.7.1.156 | - | -
ATP:cobinamide Cobeta-adenosyltransferase | Triphosphate + Adenosyl cobinamide → ATP + Cobinamide | cytosol | 2.5.1.17 | - | -
adenosylcobyric acid:(R)-1-aminopropan-2-ol ligase (ADP-forming) | ADP + Phosphate + H+ + Adenosyl cobinamide → ATP + 1-Aminopropan-2-ol + Adenosylcobyric acid | cytosol | 6.3.1.10 | - | -
Adenosyl cobinamide phosphate guanyltransferase | GTP + H+ + Adenosyl cobinamide phosphate ⇌ PPi + Adenosylcobinamide-GDP | cytosol | 2.7.7.62 | - | -
Adenosylcobalamin 5'-phosphate synthase | alpha-Ribazole + Adenosylcobinamide-GDP ⇌ GMP + Calomide | cytosol | 2.7.8.26 | - | -
cob(I)alamin adenosyltransferase | ATP + Cbl ⇌ Calomide + Triphosphate | cytosol | 2.5.1.17 | - | -
ATP:cob(I)yrinic acid-a,c-diamide Cobeta-adenosyltransferase | Triphosphate + Adenosyl cobyrinate diamide → ATP + Cob(I)yrinate diamide | cytosol | 2.5.1.17 | - | -
rxn04413 | GDP + H+ + Adenosyl cobinamide phosphate → GTP + Adenosyl cobinamide | cytosol | 2.7.1.156 | - | -
Uroporphyrinogen-III carboxy-lyase | 4 H+ + UroporphyrinogenIII ⇌ 4 CO2 + CoproporphyrinogenIII | cytosol | 4.1.1.37 | - | -
Coproporphyrinogen:oxygen oxidoreductase(decarboxylating) | O2 + 2 H+ + CoproporphyrinogenIII → 2 H2O + 2 CO2 + ProtoporphyrinogenIX | cytosol | 1.3.3.3 | - | -
S-Adenosyl-L-methionine:uroporphyrin-III C-methyltransferase | 2 H+ + Siroheme → Sirohydrochlorin + Fe2+ | cytosol | 4.99.1.4 | - | -
S-Adenosyl-L-methionine:uroporphyrin-III C-methyltransferase | NADH + H+ + Sirohydrochlorin → NAD + Precorrin 2 | cytosol | 1.3.1.76, 2.1.1.107 | - | -
Nicotinate-nucleotide:dimethylbenzimidazole | Nicotinate ribonucleotide + Dimethylbenzimidazole ⇌ H+ + Niacin + alpha-Ribazole 5'-phosphate | cytosol | 2.4.2.21 | - | -
alpha-ribazole 5-phosphate phosphatase | H2O + alpha-Ribazole 5'-phosphate → Phosphate + H+ + alpha-Ribazole | cytosol | 3.1.3.73 | - | -
Uroporphyrinogen I carboxy-lyase | 4 H+ + UroporphyrinogenI ⇌ 4 CO2 + CoproporphyrinogenI | cytosol | 4.1.1.37 | - | -
precorrin-6Y:NADP+ oxidoreductase | NADP + Precorrin 6B ⇌ NADPH + H+ + Precorrin 6A | cytosol | 1.3.1.54 | - | -
sirohydrochlorin cobalt-lyase | Cobalt-precorrin 2 → 2 H+ + Co2+ + Sirohydrochlorin | cytosol | 4.99.1.3 | - | -
precorrin-6A reductase | NADPH + H+ + Cobalt-precorrin 6 ⇌ NADP + Cobalt-precorrin 6B | cytosol | 1.3.1.54 | - | -
precorrin-8X methylmutase | Cobalt-precorrin 8 ⇌ Cobyrinate | cytosol | 5.4.1.2 | - | -
L-threonine-O-3-phosphate carboxy-lyase | H+ + L-Threonine phosphate → CO2 + (R)-1-Aminopropan-2-yl phosphate | cytosol | 4.1.1.81 | - | -

Subsystem: Porphyrin and chlorophyll metabolism